AGORA2 Bacteroides fragilis YCH46: Transport, periplasmatic (part 1 of 3)
Organism: Bacteroides fragilis YCH46
638 reactions.

reaction | equation | compartment | EC | gene rule | PMID
1-hydroxy S-ibuprofen-glucuronide diffusion extracellular to periplasm | 1-hydroxy S-ibuprofen-glucuronide [extracellular space] ⇌ 1-hydroxy S-ibuprofen-glucuronide [periplasm] | several | - | - | -
1-hydroxy S-ibuprofen diffusion extracellular to periplasm | 1-hydroxy S-ibuprofen [extracellular space] ⇌ 1-hydroxy S-ibuprofen [periplasm] | several | - | - | -
1-OH-midazolam-glucuronide diffusion extracellular to periplasm | 1-OH-midazolam-glucuronide [extracellular space] ⇌ 1-OH-midazolam-glucuronide [periplasm] | several | - | - | -
1-OH-midazolam diffusion extracellular to periplasm | 1-OH-midazolam [extracellular space] ⇌ 1-OH-midazolam [periplasm] | several | - | - | -
2-hydroxy-atorvastatin-acyl-glucuronide diffusion extracellular to periplasm | 2-hydroxy-atorvastatin-acyl-glucuronide [extracellular space] ⇌ 2-hydroxy-atorvastatin-acyl-glucuronide [periplasm] | several | - | - | -
2-hydroxy-atorvastatin-acid / ortho-hydroxy-atorvastatin acid diffusion extracellular to periplasm | 2-hydroxy-atorvastatin-acid / ortho-hydroxy-atorvastatin acid [extracellular space] ⇌ 2-hydroxy-atorvastatin-acid / ortho-hydroxy-atorvastatin acid [periplasm] | several | - | - | -
2-hydroxy-atorvastatin-lactone-glucuronide diffusion extracellular to periplasm | 2-hydroxy-atorvastatin-lactone-glucuronide [extracellular space] ⇌ 2-hydroxy-atorvastatin-lactone-glucuronide [periplasm] | several | - | - | -
2-hydroxy-atorvastatin-lactone / ortho-hydroxy-atorvastatin lactone diffusion extracellular to periplasm | 2-hydroxy-atorvastatin-lactone / ortho-hydroxy-atorvastatin lactone [extracellular space] ⇌ 2-hydroxy-atorvastatin-lactone / ortho-hydroxy-atorvastatin lactone [periplasm] | several | - | - | -
2-hydroxy S-ibuprofen-glucuronide diffusion extracellular to periplasm | 2-hydroxy S-ibuprofen-glucuronide [extracellular space] ⇌ 2-hydroxy S-ibuprofen-glucuronide [periplasm] | several | - | - | -
2-hydroxy-S-ibuprofen diffusion extracellular to periplasm | 2-hydroxy-S-ibuprofen [extracellular space] ⇌ 2-hydroxy-S-ibuprofen [periplasm] | several | - | - | -
2-Oxobutanoate diffusion extracellular to periplasm | 2-Oxobutanoate [extracellular space] ⇌ 2-Oxobutanoate [periplasm] | several | - | - | -
2-Oxobutanoate transport via proton symport, reversible, periplasmatic | 2-Oxobutanoate [periplasm] + H+ [periplasm] ⇌ 2-Oxobutanoate [cytosol] + H+ [cytosol] | several | - | - | -
2-Hydroxy Carbamazepine Glucuronide diffusion extracellular to periplasm | 2-Hydroxy Carbamazepine Glucuronide [extracellular space] ⇌ 2-Hydroxy Carbamazepine Glucuronide [periplasm] | several | - | - | -
2-Hydroxycarbamazepine diffusion extracellular to periplasm | 2-Hydroxycarbamazepine [extracellular space] ⇌ 2-Hydroxycarbamazepine [periplasm] | several | - | - | -
2-Hydroxymetronidazole Glucuronide diffusion extracellular to periplasm | 2-Hydroxymetronidazole Glucuronide [extracellular space] ⇌ 2-Hydroxymetronidazole Glucuronide [periplasm] | several | - | - | -
2-Hydroxymetronidazole diffusion extracellular to periplasm | 2-Hydroxymetronidazole [extracellular space] ⇌ 2-Hydroxymetronidazole [periplasm] | several | - | - | -
3-hydroxy S-ibuprofen-glucuronide diffusion extracellular to periplasm | 3-hydroxy S-ibuprofen-glucuronide [extracellular space] ⇌ 3-hydroxy S-ibuprofen-glucuronide [periplasm] | several | - | - | -
3-hydroxy S-ibuprofen diffusion extracellular to periplasm | 3-hydroxy S-ibuprofen [extracellular space] ⇌ 3-hydroxy S-ibuprofen [periplasm] | several | - | - | -
3-methoxy-acetaminophen diffusion extracellular to periplasm | 3-methoxy-acetaminophen [extracellular space] ⇌ 3-methoxy-acetaminophen [periplasm] | several | - | - | -
3-Hydroxy Carbamazepine Glucuronide diffusion extracellular to periplasm | 3-Hydroxy Carbamazepine Glucuronide [extracellular space] ⇌ 3-Hydroxy Carbamazepine Glucuronide [periplasm] | several | - | - | -
3-Hydroxycarbamazepine diffusion extracellular to periplasm | 3-Hydroxycarbamazepine [extracellular space] ⇌ 3-Hydroxycarbamazepine [periplasm] | several | - | - | -
3-Hydroxydesloratadine Glucuronide diffusion extracellular to periplasm | 3-Hydroxydesloratadine Glucuronide [extracellular space] ⇌ 3-Hydroxydesloratadine Glucuronide [periplasm] | several | - | - | -
3-Hydroxydesloratadine diffusion extracellular to periplasm | 3-Hydroxydesloratadine [extracellular space] ⇌ 3-Hydroxydesloratadine [periplasm] | several | - | - | -
3-Hydroxy N-Desethylamiodarone Glucuronide (3-Hydroxy_MDEA_Glc) (M15) diffusion extracellular to periplasm | 3-Hydroxy N-Desethylamiodarone Glucuronide (3-Hydroxy_MDEA_Glc) (M15) [extracellular space] ⇌ 3-Hydroxy N-Desethylamiodarone Glucuronide (3-Hydroxy_MDEA_Glc) (M15) [periplasm] | several | - | - | -
3-Hydroxy N-Desethylamiodarone (3-Hydroxy_MDEA) (M8) diffusion extracellular to periplasm | 3-Hydroxy N-Desethylamiodarone (3-Hydroxy_MDEA) (M8) [extracellular space] ⇌ 3-Hydroxy N-Desethylamiodarone (3-Hydroxy_MDEA) (M8) [periplasm] | several | - | - | -
3-Hydroxymorphinan O-Glucuronide diffusion extracellular to periplasm | 3-Hydroxymorphinan O-Glucuronide [extracellular space] ⇌ 3-Hydroxymorphinan O-Glucuronide [periplasm] | several | - | - | -
3-Hydroxymorphinan diffusion extracellular to periplasm | 3-Hydroxymorphinan [extracellular space] ⇌ 3-Hydroxymorphinan [periplasm] | several | - | - | -
4-Aminobutanoate diffusion extracellular to periplasm | 4-Aminobutanoate [extracellular space] ⇌ 4-Aminobutanoate [periplasm] | several | - | - | -
4-aminobutyrate reversible transport in via proton symport, irreversible, periplasmatic | 4-Aminobutanoate [periplasm] + H+ [periplasm] → 4-Aminobutanoate [cytosol] + H+ [cytosol] | several | - | - | -
4-aminobutyrate/glutamate antiport, periplasmatic | 4-Aminobutanoate [cytosol] + L-glutamate [periplasm] ⇌ 4-Aminobutanoate [periplasm] + L-glutamate [cytosol] | several | - | - | -
L-glutamate transport via proton symport, reversible, periplasmatic | L-glutamate [periplasm] + H+ [periplasm] ⇌ L-glutamate [cytosol] + H+ [cytosol] | several | - | - | -
4-Dehydroxytempol 1-O-Glucuronide diffusion extracellular to periplasm | 4-Dehydroxytempol 1-O-Glucuronide [extracellular space] ⇌ 4-Dehydroxytempol 1-O-Glucuronide [periplasm] | several | - | - | -
4-Dehydroxytempol diffusion extracellular to periplasm | 4-Dehydroxytempol [extracellular space] ⇌ 4-Dehydroxytempol [periplasm] | several | - | - | -
4-OH-midazolam-glucuronide diffusion extracellular to periplasm | 4-OH-midazolam-glucuronide [extracellular space] ⇌ 4-OH-midazolam-glucuronide [periplasm] | several | - | - | -
4-OH-midazolam diffusion extracellular to periplasm | 4-OH-midazolam [extracellular space] ⇌ 4-OH-midazolam [periplasm] | several | - | - | -
4-Hydroxydiclofenac Glucuronide diffusion extracellular to periplasm | 4-Hydroxydiclofenac Glucuronide [extracellular space] ⇌ 4-Hydroxydiclofenac Glucuronide [periplasm] | several | - | - | -
4-Hydroxydiclofenac diffusion extracellular to periplasm | 4-Hydroxydiclofenac [extracellular space] ⇌ 4-Hydroxydiclofenac [periplasm] | several | - | - | -
4-Hydroxybenzyl Ketoprofen Glucuronide diffusion extracellular to periplasm | 4-Hydroxybenzyl Ketoprofen Glucuronide [extracellular space] ⇌ 4-Hydroxybenzyl Ketoprofen Glucuronide [periplasm] | several | - | - | -
4-Hydroxybenzyl Ketoprofen diffusion extracellular to periplasm | 4-Hydroxybenzyl Ketoprofen [extracellular space] ⇌ 4-Hydroxybenzyl Ketoprofen [periplasm] | several | - | - | -
4-Hydroxy Levamisole Glucuronide diffusion extracellular to periplasm | 4-Hydroxy Levamisole Glucuronide [extracellular space] ⇌ 4-Hydroxy Levamisole Glucuronide [periplasm] | several | - | - | -
4-Hydroxy Levamisole (M1) diffusion extracellular to periplasm | 4-Hydroxy Levamisole (M1) [extracellular space] ⇌ 4-Hydroxy Levamisole (M1) [periplasm] | several | - | - | -
4-Hydroxymethamphetamine Glucuronide diffusion extracellular to periplasm | 4-Hydroxymethamphetamine Glucuronide [extracellular space] ⇌ 4-Hydroxymethamphetamine Glucuronide [periplasm] | several | - | - | -
4-Hydroxymethamphetamine diffusion extracellular to periplasm | 4-Hydroxymethamphetamine [extracellular space] ⇌ 4-Hydroxymethamphetamine [periplasm] | several | - | - | -
4-Hydroxypropranolol Glucuronide diffusion extracellular to periplasm | 4-Hydroxypropranolol Glucuronide [extracellular space] ⇌ 4-Hydroxypropranolol Glucuronide [periplasm] | several | - | - | -
4-Hydroxypropanolol diffusion extracellular to periplasm | 4-Hydroxypropanolol [extracellular space] ⇌ 4-Hydroxypropanolol [periplasm] | several | - | - | -
4-Hydroxy Triazolam Glucuronide diffusion extracellular to periplasm | 4-Hydroxy Triazolam Glucuronide [extracellular space] ⇌ 4-Hydroxy Triazolam Glucuronide [periplasm] | several | - | - | -
4-Hydroxytriazolam diffusion extracellular to periplasm | 4-Hydroxytriazolam [extracellular space] ⇌ 4-Hydroxytriazolam [periplasm] | several | - | - | -
4-Hydroxyvoriconazole Glucuronide diffusion extracellular to periplasm | 4-Hydroxyvoriconazole Glucuronide [extracellular space] ⇌ 4-Hydroxyvoriconazole Glucuronide [periplasm] | several | - | - | -
4-Hydroxyvoriconazole diffusion extracellular to periplasm | 4-Hydroxyvoriconazole [extracellular space] ⇌ 4-Hydroxyvoriconazole [periplasm] | several | - | - | -
5-aminosalicylic acid (Mesalamine) diffusion extracellular to periplasm | 5-Aminosalicylic Acid (Mesalamine) [extracellular space] ⇌ 5-Aminosalicylic Acid (Mesalamine) [periplasm] | several | - | - | -
5-Aminosalicylic Acid (Mesalamine) transport via proton symport, periplasmatic | 5-Aminosalicylic Acid (Mesalamine) [periplasm] + H+ [periplasm] ⇌ 5-Aminosalicylic Acid (Mesalamine) [cytosol] + H+ [cytosol] | several | - | - | -
5-hydroxy-fluvastatin-glucuronide diffusion extracellular to periplasm | 5-hydroxy-fluvastatin-glucuronide [extracellular space] ⇌ 5-hydroxy-fluvastatin-glucuronide [periplasm] | several | - | - | -
5-hydroxy-fluvastatin diffusion extracellular to periplasm | 5-hydroxy-fluvastatin [extracellular space] ⇌ 5-hydroxy-fluvastatin [periplasm] | several | - | - | -
5-Hydroxy-Sulfapyridine-O-Glucuronide diffusion extracellular to periplasm | 5-Hydroxy-Sulfapyridine-O-Glucuronide [extracellular space] ⇌ 5-Hydroxy-Sulfapyridine-O-Glucuronide [periplasm] | several | - | - | -
5-Hydroxy-Sulfapyridine diffusion extracellular to periplasm | 5-Hydroxy-Sulfapyridine [extracellular space] ⇌ 5-Hydroxy-Sulfapyridine [periplasm] | several | - | - | -
6-beta-OH-gliclazide-glucuronide diffusion extracellular to periplasm | 6-beta-OH-gliclazide-glucuronide [extracellular space] ⇌ 6-beta-OH-gliclazide-glucuronide [periplasm] | several | - | - | -
6-beta-OH-gliclazide diffusion extracellular to periplasm | 6-beta-OH-gliclazide [extracellular space] ⇌ 6-beta-OH-gliclazide [periplasm] | several | - | - | -
6-hydroxy-fluvastatin-glucuronide diffusion extracellular to periplasm | 6-hydroxy-fluvastatin-glucuronide [extracellular space] ⇌ 6-hydroxy-fluvastatin-glucuronide [periplasm] | several | - | - | -
6-hydroxy-fluvastatin diffusion extracellular to periplasm | 6-hydroxy-fluvastatin [extracellular space] ⇌ 6-hydroxy-fluvastatin [periplasm] | several | - | - | -
7-Aminoclonazepam diffusion extracellular to periplasm | 7-Aminoclonazepam [extracellular space] ⇌ 7-Aminoclonazepam [periplasm] | several | - | - | -
7-Aminoclonazepam transport, reversible, hypothetical reaction, periplasmatic | 7-Aminoclonazepam [periplasm] ⇌ 7-Aminoclonazepam [cytosol] | several | - | - | -
7-beta-OH-gliclazide-glucuronide diffusion extracellular to periplasm | 7-beta-OH-gliclazide-glucuronide [extracellular space] ⇌ 7-beta-OH-gliclazide-glucuronide [periplasm] | several | - | - | -
7-beta-OH-gliclazide diffusion extracellular to periplasm | 7-beta-OH-gliclazide [extracellular space] ⇌ 7-beta-OH-gliclazide [periplasm] | several | - | - | -
7-Dehydrochenodeoxycholate diffusion extracellular to periplasm | 7-Dehydrochenodeoxycholate [extracellular space] ⇌ 7-Dehydrochenodeoxycholate [periplasm] | several | - | - | -
3alpha,12alpha-Dihydroxy-7-oxo-5beta-cholanate diffusion extracellular to periplasm | 3alpha,12alpha-Dihydroxy-7-oxo-5beta-cholanate [extracellular space] ⇌ 3alpha,12alpha-Dihydroxy-7-oxo-5beta-cholanate [periplasm] | several | - | - | -
Bile acid transport, 7-Dehydrocholate, periplasmatic | 3alpha,12alpha-Dihydroxy-7-oxo-5beta-cholanate [periplasm] + H+ [periplasm] ⇌ 3alpha,12alpha-Dihydroxy-7-oxo-5beta-cholanate [cytosol] + H+ [cytosol] | several | - | - | -
7-hydroxy-Efavirenz Glucuronide diffusion extracellular to periplasm | 7-hydroxy-Efavirenz Glucuronide [extracellular space] ⇌ 7-hydroxy-Efavirenz Glucuronide [periplasm] | several | - | - | -
7-hydroxy-Efavirenz diffusion extracellular to periplasm | 7-hydroxy-Efavirenz [extracellular space] ⇌ 7-hydroxy-Efavirenz [periplasm] | several | - | - | -
8,14-Dihydroxyefavirenz Glucuronide diffusion extracellular to periplasm | 8,14-Dihydroxyefavirenz Glucuronide [extracellular space] ⇌ 8,14-Dihydroxyefavirenz Glucuronide [periplasm] | several | - | - | -
8,14-Dihydroxyefavirenz diffusion extracellular to periplasm | 8,14-Dihydroxyefavirenz [extracellular space] ⇌ 8,14-Dihydroxyefavirenz [periplasm] | several | - | - | -
8-hydroxy-Efavirenz Glucuronide diffusion extracellular to periplasm | 8-hydroxy-Efavirenz Glucuronide [extracellular space] ⇌ 8-hydroxy-Efavirenz Glucuronide [periplasm] | several | - | - | -
8-hydroxy-Efavirenz diffusion extracellular to periplasm | 8-hydroxy-Efavirenz [extracellular space] ⇌ 8-hydroxy-Efavirenz [periplasm] | several | - | - | -
4-Aminobenzoyl-Beta-Alanine diffusion extracellular to periplasm | 4-Aminobenzoyl-Beta-Alanine [extracellular space] ⇌ 4-Aminobenzoyl-Beta-Alanine [periplasm] | several | - | - | -
4-Aminobenzoyl-Beta-Alanine transport via proton symport, periplasmatic | 4-Aminobenzoyl-Beta-Alanine [periplasm] + H+ [periplasm] ⇌ 4-Aminobenzoyl-Beta-Alanine [cytosol] + H+ [cytosol] | several | - | - | -
N-acetyl-D-galactosamine diffusion extracellular to periplasm | N-acetyl-D-galactosamine [extracellular space] ⇌ N-acetyl-D-galactosamine [periplasm] | several | - | - | -
N-acetyl-D-glucosamine diffusion extracellular to periplasm | N-acetyl-D-glucosamine [extracellular space] ⇌ N-acetyl-D-glucosamine [periplasm] | several | - | - | -
Acetaminophen glucuronide diffusion extracellular to periplasm | Acetaminophen glucuronide [extracellular space] ⇌ Acetaminophen glucuronide [periplasm] | several | - | - | -
Acetaminophen Glucuronide diffusion extracellular to periplasm | Acetaminophen Glucuronide [extracellular space] ⇌ Acetaminophen Glucuronide [periplasm] | several | - | - | -
acetaminophen/ paracetamol diffusion extracellular to periplasm | acetaminophen/ paracetamol [extracellular space] ⇌ acetaminophen/ paracetamol [periplasm] | several | - | - | -
N-acetylneuraminate diffusion extracellular to periplasm | N-acetylneuraminate [extracellular space] ⇌ N-acetylneuraminate [periplasm] | several | - | - | -
N-acetylneuraminic acid uptake via ABC transporter, periplasmatic | N-acetylneuraminate [periplasm] + ATP [cytosol] + H2O [cytosol] → N-acetylneuraminate [cytosol] + ADP [cytosol] + H+ [cytosol] + phosphate [cytosol] | several | - | - | -
Acetyl 4-Aminobenzoylglycine Glucuronide diffusion extracellular to periplasm | Acetyl 4-Aminobenzoylglycine Glucuronide [extracellular space] ⇌ Acetyl 4-Aminobenzoylglycine Glucuronide [periplasm] | several | - | - | -
Acetyl 4-Aminobenzoylglycine diffusion extracellular to periplasm | Acetyl 4-Aminobenzoylglycine [extracellular space] ⇌ Acetyl 4-Aminobenzoylglycine [periplasm] | several | - | - | -
acetate diffusion extracellular to periplasm | Acetate [extracellular space] ⇌ Acetate [periplasm] | several | - | - | -
acetate transporter, periplasmatic | Acetate [periplasm] ⇌ Acetate [cytosol] | several | - | - | -
Adenine diffusion extracellular to periplasm | Adenine [extracellular space] ⇌ Adenine [periplasm] | several | - | - | -
Adenosine diffusion extracellular to periplasm | Adenosine [extracellular space] ⇌ Adenosine [periplasm] | several | - | - | -
Adenosine Transport Cnt3, periplasmatic | Adenosine [periplasm] + H+ [periplasm] ⇌ Adenosine [cytosol] + H+ [cytosol] | several | - | - | -
Adenosylcobalamin diffusion extracellular to periplasm | Adenosylcobalamin [extracellular space] ⇌ Adenosylcobalamin [periplasm] | several | - | - | -
Adenosylcobalamin transport via ABC system, periplasmatic | Adenosylcobalamin [periplasm] + ATP [cytosol] + H2O [cytosol] → Adenosylcobalamin [cytosol] + ADP [cytosol] + H+ [cytosol] + phosphate [cytosol] | several | - | - | -
L-alanine diffusion extracellular to periplasm | L-alanine [extracellular space] ⇌ L-alanine [periplasm] | several | - | - | -
L-Alanine Reversible Transport via Proton Symport, periplasmatic | L-alanine [periplasm] + H+ [periplasm] ⇌ L-alanine [cytosol] + H+ [cytosol] | several | - | - | -
4-Hydroxyalprazolam Glucuronide diffusion extracellular to periplasm | 4-Hydroxyalprazolam Glucuronide [extracellular space] ⇌ 4-Hydroxyalprazolam Glucuronide [periplasm] | several | - | - | -
4-Hydroxyalprazolam diffusion extracellular to periplasm | 4-Hydroxyalprazolam [extracellular space] ⇌ 4-Hydroxyalprazolam [periplasm] | several | - | - | -
Alpha-Hydroxyalprazolam Glucuronide diffusion extracellular to periplasm | Alpha-Hydroxyalprazolam Glucuronide [extracellular space] ⇌ Alpha-Hydroxyalprazolam Glucuronide [periplasm] | several | - | - | -
Alpha-Hydroxyalprazolam diffusion extracellular to periplasm | Alpha-Hydroxyalprazolam [extracellular space] ⇌ Alpha-Hydroxyalprazolam [periplasm] | several | - | - | -
Desmethylalfentanil Glucuronide (AM14 Glucuronide) diffusion extracellular to periplasm | Desmethylalfentanil Glucuronide (AM14 Glucuronide) [extracellular space] ⇌ Desmethylalfentanil Glucuronide (AM14 Glucuronide) [periplasm] | several | - | - | -
Desmethylalfentanil (AM14) diffusion extracellular to periplasm | Desmethylalfentanil (AM14) [extracellular space] ⇌ Desmethylalfentanil (AM14) [periplasm] | several | - | - | -
AM1c (cyclosporine) diffusion extracellular to periplasm | AM1c (cyclosporine) [extracellular space] ⇌ AM1c (cyclosporine) [periplasm] | several | - | - | -
AM1c-glucuronide (cyclosporine) diffusion extracellular to periplasm | AM1c-glucuronide (cyclosporine) [extracellular space] ⇌ AM1c-glucuronide (cyclosporine) [periplasm] | several | - | - | -
N-(4-Hydroxyphenyl)Propanamide Glucuronide (AM5 Glucuronide) diffusion extracellular to periplasm | N-(4-Hydroxyphenyl)Propanamide Glucuronide (AM5 Glucuronide) [extracellular space] ⇌ N-(4-Hydroxyphenyl)Propanamide Glucuronide (AM5 Glucuronide) [periplasm] | several | - | - | -
N-(4-Hydroxyphenyl)Propanamide (AM5) diffusion extracellular to periplasm | N-(4-Hydroxyphenyl)Propanamide (AM5) [extracellular space] ⇌ N-(4-Hydroxyphenyl)Propanamide (AM5) [periplasm] | several | - | - | -
Desmethylnoralfentanil Glucuronide (AM6 Glucuronide) diffusion extracellular to periplasm | Desmethylnoralfentanil Glucuronide (AM6 Glucuronide) [extracellular space] ⇌ Desmethylnoralfentanil Glucuronide (AM6 Glucuronide) [periplasm] | several | - | - | -
Desmethylnoralfentanil (AM6) diffusion extracellular to periplasm | Desmethylnoralfentanil (AM6) [extracellular space] ⇌ Desmethylnoralfentanil (AM6) [periplasm] | several | - | - | -
Carboxylamiodarone Glucuronide (M19) diffusion extracellular to periplasm | Carboxylamiodarone Glucuronide (M19) [extracellular space] ⇌ Carboxylamiodarone Glucuronide (M19) [periplasm] | several | - | - | -
Carboxylamiodarone (M12) diffusion extracellular to periplasm | Carboxylamiodarone (M12) [extracellular space] ⇌ Carboxylamiodarone (M12) [periplasm] | several | - | - | -
Amiodarone Glucuronide (M16) diffusion extracellular to periplasm | Amiodarone Glucuronide (M16) [extracellular space] ⇌ Amiodarone Glucuronide (M16) [periplasm] | several | - | - | -
Amiodarone diffusion extracellular to periplasm | Amiodarone [extracellular space] ⇌ Amiodarone [periplasm] | several | - | - | -
Amantadine M6 Glucuronide diffusion extracellular to periplasm | Amantadine M6 Glucuronide [extracellular space] ⇌ Amantadine M6 Glucuronide [periplasm] | several | - | - | -
Oxidation Product Of M3 M6 diffusion extracellular to periplasm | Oxidation Product Of M3 M6 [extracellular space] ⇌ Oxidation Product Of M3 M6 [periplasm] | several | - | - | -
4-Aminobenzoylglycine Glucuronide diffusion extracellular to periplasm | 4-Aminobenzoylglycine Glucuronide [extracellular space] ⇌ 4-Aminobenzoylglycine Glucuronide [periplasm] | several | - | - | -
4-Aminobenzoylglycine diffusion extracellular to periplasm | 4-Aminobenzoylglycine [extracellular space] ⇌ 4-Aminobenzoylglycine [periplasm] | several | - | - | -
Amylopectin, 900 repeat units diffusion extracellular to periplasm | Amylopectin, 900 repeat units [extracellular space] ⇌ Amylopectin, 900 repeat units [periplasm] | several | - | - | -
amylose (n=300 repeat units, alpha-1,4-glc) diffusion extracellular to periplasm | amylose (n=300 repeat units, alpha-1,4-glc) [extracellular space] ⇌ amylose (n=300 repeat units, alpha-1,4-glc) [periplasm] | several | - | - | -
7-Amino Nitrozepam diffusion extracellular to periplasm | 7-Amino Nitrozepam [extracellular space] ⇌ 7-Amino Nitrozepam [periplasm] | several | - | - | -
7-Amino Nitrozepam transport, reversible, hypothetical reaction, periplasmatic | 7-Amino Nitrozepam [periplasm] ⇌ 7-Amino Nitrozepam [cytosol] | several | - | - | -
Arabinoxylan, 30 xyl_D, 18 arab_L, 3 gal, 3 glc_D diffusion extracellular to periplasm | Arabinoxylan [extracellular space] ⇌ Arabinoxylan [periplasm] | several | - | - | -
Arabinotriose diffusion extracellular to periplasm | Arabinotriose [extracellular space] ⇌ Arabinotriose [periplasm] | several | - | - | -
L-arabinose diffusion extracellular to periplasm | L-arabinose [extracellular space] ⇌ L-arabinose [periplasm] | several | - | - | -
L-arabinose transport via ABC system, periplasmatic | L-arabinose [periplasm] + ATP [cytosol] + H2O [cytosol] → ADP [cytosol] + L-arabinose [cytosol] + H+ [cytosol] + phosphate [cytosol] | several | 3.6.3.17 | - | -
L-arabinose transport via proton symport, periplasmatic | L-arabinose [periplasm] + H+ [periplasm] ⇌ L-arabinose [cytosol] + H+ [cytosol] | several | - | - | -
Arsenobetaine diffusion extracellular to periplasm | Arsenobetaine [extracellular space] ⇌ Arsenobetaine [periplasm] | several | - | - | -
arsenobetaine transport in via ABC system, periplasmatic | Arsenobetaine [periplasm] + ATP [cytosol] + H2O [cytosol] → ADP [cytosol] + Arsenobetaine [cytosol] + H+ [cytosol] + phosphate [cytosol] | several | - | - | -
atorvastatin-acid diffusion extracellular to periplasm | atorvastatin-acid [extracellular space] ⇌ atorvastatin-acid [periplasm] | several | - | - | -
atorvastatin-acyl-glucuronide / G2 diffusion extracellular to periplasm | atorvastatin-acyl-glucuronide / G2 [extracellular space] ⇌ atorvastatin-acyl-glucuronide / G2 [periplasm] | several | - | - | -
atorvastatin-ether-glucuronide -G1 diffusion extracellular to periplasm | atorvastatin-ether-glucuronide -G1 [extracellular space] ⇌ atorvastatin-ether-glucuronide -G1 [periplasm] | several | - | - | -
atorvastatin-lactone-ether-glucuronide / G3 diffusion extracellular to periplasm | atorvastatin-lactone-ether-glucuronide / G3 [extracellular space] ⇌ atorvastatin-lactone-ether-glucuronide / G3 [periplasm] | several | - | - | -
atorvastatin-lactone diffusion extracellular to periplasm | atorvastatin-lactone [extracellular space] ⇌ atorvastatin-lactone [periplasm] | several | - | - | -
Bis-(P-Hydroxy-Phenyl)-Pyridyl-2-Methane Glucuronide diffusion extracellular to periplasm | Bis-(P-Hydroxy-Phenyl)-Pyridyl-2-Methane Glucuronide [extracellular space] ⇌ Bis-(P-Hydroxy-Phenyl)-Pyridyl-2-Methane Glucuronide [periplasm] | several | - | - | -
(Bis-(P-Hydroxyphenyl)-Pyridyl-2-Methane diffusion extracellular to periplasm | (Bis-(P-Hydroxyphenyl)-Pyridyl-2-Methane [extracellular space] ⇌ (Bis-(P-Hydroxyphenyl)-Pyridyl-2-Methane [periplasm] | several | - | - | -
BILR 355 diffusion extracellular to periplasm | BILR 355 [extracellular space] ⇌ BILR 355 [periplasm] | several | - | - | -
BILR M10 diffusion extracellular to periplasm | BILR M10 [extracellular space] ⇌ BILR M10 [periplasm] | several | - | - | -
BILR M12 diffusion extracellular to periplasm | BILR M12 [extracellular space] ⇌ BILR M12 [periplasm] | several | - | - | -
BILR M14 diffusion extracellular to periplasm | BILR M14 [extracellular space] ⇌ BILR M14 [periplasm] | several | - | - | -
BILR M15 diffusion extracellular to periplasm | BILR M15 [extracellular space] ⇌ BILR M15 [periplasm] | several | - | - | -
BILR M16 diffusion extracellular to periplasm | BILR M16 [extracellular space] ⇌ BILR M16 [periplasm] | several | - | - | -
BILR M7 diffusion extracellular to periplasm | BILR M7 [extracellular space] ⇌ BILR M7 [periplasm] | several | - | - | -
Brivudine diffusion extracellular to periplasm | Brivudine [extracellular space] ⇌ Brivudine [periplasm] | several | - | - | -
Brivudine transport in via proton symport, periplasmatic | Brivudine [periplasm] + H+ [periplasm] → Brivudine [cytosol] + H+ [cytosol] | several | - | - | -
Bosentan Glucuronide diffusion extracellular to periplasm | Bosentan Glucuronide [extracellular space] ⇌ Bosentan Glucuronide [periplasm] | several | - | - | -
Bosentan diffusion extracellular to periplasm | Bosentan [extracellular space] ⇌ Bosentan [periplasm] | several | - | - | -
(E)-5-(2-Bromovinyl)Uracil export, periplasmatic | (E)-5-(2-Bromovinyl)Uracil [cytosol] → (E)-5-(2-Bromovinyl)Uracil [periplasm] | several | - | - | -
(E)-5-(2-Bromovinyl)Uracil diffusion extracellular to periplasm | (E)-5-(2-Bromovinyl)Uracil [extracellular space] ⇌ (E)-5-(2-Bromovinyl)Uracil [periplasm] | several | - | - | -
Balsalazide diffusion extracellular to periplasm | Balsalazide [extracellular space] ⇌ Balsalazide [periplasm] | several | - | - | -
Balsalazide transport via proton symport, periplasmatic | Balsalazide [periplasm] + H+ [periplasm] ⇌ Balsalazide [cytosol] + H+ [cytosol] | several | - | - | -
Benzoic Acid Glucuronide diffusion extracellular to periplasm | Benzoic Acid Glucuronide [extracellular space] ⇌ Benzoic Acid Glucuronide [periplasm] | several | - | - | -
benzoate diffusion extracellular to periplasm | benzoate [extracellular space] ⇌ benzoate [periplasm] | several | - | - | -
chenodeoxycholate diffusion extracellular to periplasm | chenodeoxycholate [extracellular space] ⇌ chenodeoxycholate [periplasm] | several | - | - | -
Bile acid transport, chenodeoxycholate, periplasmatic | chenodeoxycholate [periplasm] + H+ [periplasm] ⇌ chenodeoxycholate [cytosol] + H+ [cytosol] | several | - | - | -
calcium(2+) diffusion extracellular to periplasm | calcium(2+) [extracellular space] ⇌ calcium(2+) [periplasm] | several | 3.6.3.8 | - | -
Calcium transport via proton antiport, irreversible, periplasmatic | calcium(2+) [periplasm] + H+ [cytosol] → calcium(2+) [cytosol] + H+ [periplasm] | several | - | - | -
S-carboxy ibuprofen glucuronide diffusion extracellular to periplasm | S-carboxy ibuprofen glucuronide [extracellular space] ⇌ S-carboxy ibuprofen glucuronide [periplasm] | several | - | - | -
S-carboxy ibuprofen diffusion extracellular to periplasm | S-carboxy ibuprofen [extracellular space] ⇌ S-carboxy ibuprofen [periplasm] | several | - | - | -
Cob(I)alamin diffusion extracellular to periplasm | Cob(I)alamin [extracellular space] ⇌ Cob(I)alamin [periplasm] | several | - | - | -
Cob(1)alamin transport via ABC system, periplasmatic | ATP [cytosol] + Cob(I)alamin [periplasm] + H2O [cytosol] → ADP [cytosol] + Cob(I)alamin [cytosol] + H+ [cytosol] + phosphate [cytosol] | several | 3.6.3.33 | - | -
Cob(II)alamin diffusion extracellular to periplasm | Cob(II)alamin [extracellular space] ⇌ Cob(II)alamin [periplasm] | several | - | - | -
Cob(II)alamin transport via ABC system, periplasmatic | ATP [cytosol] + Cob(II)alamin [periplasm] + H2O [cytosol] → ADP [cytosol] + Cob(II)alamin [cytosol] + H+ [cytosol] + phosphate [cytosol] | several | - | - | -
Carbamazepine Glucuronide diffusion extracellular to periplasm | Carbamazepine Glucuronide [extracellular space] ⇌ Carbamazepine Glucuronide [periplasm] | several | - | - | -
Carbamazepine diffusion extracellular to periplasm | Carbamazepine [extracellular space] ⇌ Carbamazepine [periplasm] | several | - | - | -
cadmium transport out via ABC system, periplasmatic | ATP [cytosol] + Cadmium [cytosol] + H2O [cytosol] → ADP [cytosol] + Cadmium [periplasm] + H+ [cytosol] + phosphate [cytosol] | several | - | - | -
cadmium transport out via antiport, reversible, periplasmatic | Cadmium [cytosol] + H+ [periplasm] + potassium [periplasm] ⇌ Cadmium [periplasm] + H+ [cytosol] + potassium [cytosol] | several | - | - | -
Cadmium diffusion extracellular to periplasm | Cadmium [extracellular space] ⇌ Cadmium [periplasm] | several | - | - | -
potassium transport via uniport reversible (facilitated diffusion), periplasmatic | potassium [periplasm] ⇌ potassium [cytosol] | several | - | - | -
potassium proton antiporter irreversible, periplasmatic | H+ [periplasm] + potassium [cytosol] → H+ [cytosol] + potassium [periplasm] | several | - | - | -
potassium diffusion extracellular to periplasm | potassium [extracellular space] ⇌ potassium [periplasm] | several | - | - | -
ZN2t4, periplasmatic | H+ [periplasm] + potassium [periplasm] + Zinc [cytosol] ⇌ H+ [cytosol] + potassium [cytosol] + Zinc [periplasm] | several | - | - | -
Zinc diffusion extracellular to periplasm | Zinc [extracellular space] ⇌ Zinc [periplasm] | several | - | - | -
zinc transport via ABC system, periplasmatic | ATP [cytosol] + H2O [cytosol] + Zinc [periplasm] → ADP [cytosol] + H+ [cytosol] + phosphate [cytosol] + Zinc [cytosol] | several | 3.6.3.5 | - | -
CD6168 Glucuronide diffusion extracellular to periplasm | CD6168 Glucuronide [extracellular space] ⇌ CD6168 Glucuronide [periplasm] | several | - | - | -
CD6168 diffusion extracellular to periplasm | CD6168 [extracellular space] ⇌ CD6168 [periplasm] | several | - | - | -
Chloramphenicol 3-Glucuronide diffusion extracellular to periplasm | Chloramphenicol 3-Glucuronide [extracellular space] ⇌ Chloramphenicol 3-Glucuronide [periplasm] | several | - | - | -
Chloramphenicol diffusion extracellular to periplasm | Chloramphenicol [extracellular space] ⇌ Chloramphenicol [periplasm] | several | - | - | -
Chloramphenicol transport, reversible, hypothetical reaction, periplasmatic | Chloramphenicol [periplasm] ⇌ Chloramphenicol [cytosol] | several | - | - | -
Cholate diffusion extracellular to periplasm | Cholate [extracellular space] ⇌ Cholate [periplasm] | several | - | - | -
Bile acid transport, cholate, periplasmatic | Cholate [periplasm] + H+ [periplasm] ⇌ Cholate [cytosol] + H+ [cytosol] | several | - | - | -
Citrate diffusion extracellular to periplasm | Citrate [extracellular space] ⇌ Citrate [periplasm] | several | - | - | -
iron (III) dicitrate transport via ABC system, periplasmatic | ATP [cytosol] + 2 Citrate [periplasm] + Fe3+ [periplasm] + H2O [cytosol] → ADP [cytosol] + 2 Citrate [cytosol] + Fe3+ [cytosol] + H+ [cytosol] + phosphate [cytosol] | several | - | - | -
Carboxycelecoxib Glucuronide diffusion extracellular to periplasm | Carboxycelecoxib Glucuronide [extracellular space] ⇌ Carboxycelecoxib Glucuronide [periplasm] | several | - | - | -
Carboxycelecoxib diffusion extracellular to periplasm | Carboxycelecoxib [extracellular space] ⇌ Carboxycelecoxib [periplasm] | several | - | - | -
Celecoxib Glucuronide diffusion extracellular to periplasm | Celecoxib Glucuronide [extracellular space] ⇌ Celecoxib Glucuronide [periplasm] | several | - | - | -
Celecoxib diffusion extracellular to periplasm | Celecoxib [extracellular space] ⇌ Celecoxib [periplasm] | several | - | - | -
Clopidogrel Carboxylic Acid diffusion extracellular to periplasm | Clopidogrel Carboxylic Acid [extracellular space] ⇌ Clopidogrel Carboxylic Acid [periplasm] | several | - | - | -
Clopidogrel Acyl-Beta-D-Glucuronide diffusion extracellular to periplasm | Clopidogrel Acyl-Beta-D-Glucuronide [extracellular space] ⇌ Clopidogrel Acyl-Beta-D-Glucuronide [periplasm] | several | - | - | -
Chloride diffusion extracellular to periplasm | Chloride [extracellular space] ⇌ Chloride [periplasm] | several | - | - | -
Major Facilitator(MFS) TCDB:2.A.1.14.6, periplasmatic | Chloride [periplasm] ⇌ Chloride [cytosol] | several | - | - | -
carbon dioxide diffusion extracellular to periplasm | CO2 [extracellular space] ⇌ CO2 [periplasm] | several | - | - | -
CO2 Transporter via Diffusion, periplasmatic | CO2 [periplasm] ⇌ CO2 [cytosol] | several | - | - | -
Co2+ diffusion extracellular to periplasm | Co2+ [extracellular space] ⇌ Co2+ [periplasm] | several | - | - | -
cobalt transport in/out via permease (no H+), periplasmatic | Co2+ [cytosol] ⇌ Co2+ [periplasm] | several | - | - | -
Core 2 diffusion extracellular to periplasm | Core 2 [extracellular space] ⇌ Core 2 [periplasm] | several | - | - | -
Core 3 diffusion extracellular to periplasm | Core 3 [extracellular space] ⇌ Core 3 [periplasm] | several | - | - | -
Core 4 diffusion extracellular to periplasm | Core 4 [extracellular space] ⇌ Core 4 [periplasm] | several | - | - | -
Core 5 diffusion extracellular to periplasm | Core 5 [extracellular space] ⇌ Core 5 [periplasm] | several | - | - | -
Core 6 diffusion extracellular to periplasm | Core 6 [extracellular space] ⇌ Core 6 [periplasm] | several | - | - | -
Core 7 diffusion extracellular to periplasm | Core 7 [extracellular space] ⇌ Core 7 [periplasm] | several | - | - | -
Core 8 diffusion extracellular to periplasm | Core 8 [extracellular space] ⇌ Core 8 [periplasm] | several | - | - | -
chromate transport out via proton antiport, periplasmatic | chromate [cytosol] + H+ [periplasm] ⇌ chromate [periplasm] + H+ [cytosol] | several | - | - | -
chromate diffusion extracellular to periplasm | chromate [extracellular space] ⇌ chromate [periplasm] | several | - | - | -
cerivastatin-M1 diffusion extracellular to periplasm | cerivastatin-M1 [extracellular space] ⇌ cerivastatin-M1 [periplasm] | several | - | - | -
cerivastatin-M23 diffusion extracellular to periplasm | cerivastatin-M23 [extracellular space] ⇌ cerivastatin-M23 [periplasm] | several | - | - | -
crotonobetaine diffusion extracellular to periplasm | crotonobetaine [extracellular space] ⇌ crotonobetaine [periplasm] | several | - | - | -
Crotono-betaine ABC transport, periplasmatic | ATP [cytosol] + crotonobetaine [periplasm] + H2O [cytosol] → ADP [cytosol] + crotonobetaine [cytosol] + H+ [cytosol] + phosphate [cytosol] | several | - | - | -
Cu2+ diffusion extracellular to periplasm | Cu2+ [extracellular space] ⇌ Cu2+ [periplasm] | several | - | - | -
Copper transport via ABC system, periplasmatic | ATP [cytosol] + Cu2+ [periplasm] + H2O [cytosol] → ADP [cytosol] + Cu2+ [cytosol] + H+ [cytosol] + phosphate [cytosol] | several | - | - | -
Copper export via ATPase, periplasmatic | ATP [cytosol] + Cu2+ [cytosol] + H2O [cytosol] → ADP [cytosol] + Cu2+ [periplasm] + H+ [cytosol] + phosphate [cytosol] | several | - | - | -
cerivastatin-M1-glucuronide diffusion extracellular to periplasm | cerivastatin-M1-glucuronide [extracellular space] ⇌ cerivastatin-M1-glucuronide [periplasm] | several | - | - | -
cerivastatin-M23-glucuronide diffusion extracellular to periplasm | cerivastatin-M23-glucuronide [extracellular space] ⇌ cerivastatin-M23-glucuronide [periplasm] | several | - | - | -
L-cysteine diffusion extracellular to periplasm | L-cysteine [extracellular space] ⇌ L-cysteine [periplasm] | several | - | - | -